reductive TCA cycle I in an organism or community that the file does not name
Subsystem of filtered-Reactions.tbl (DriesClose/Validation-PaRMMoSaHN), a genome-scale metabolic model of an organism or community that the file does not name. It holds 16 reactions and 3 genes.

reaction | equation | compartment | EC | gene rule | PMID
rxn00250_c0: Pyruvate:carbon-dioxide ligase (ADP-forming) | Pyruvate + ATP + H2CO3 => Phosphate + H+ + ADP + Oxaloacetate | cytosol | 6.4.1.1 | MAHDIM_03765 | -
rxn00799_c0: (S)-malate hydro-lyase (fumarate-forming) | L-Malate <=> H2O + Fumarate | cytosol | 4.2.1.2 | - | -
rxn00973_c0: citrate hydroxymutase | Citrate <=> Isocitrate | cytosol | 4.2.1.3, 4.2.1.4 | MAHDIM_03775 | -
rxn00198_c0: Isocitrate:NADP+ oxidoreductase (decarboxylating) | NADP + Isocitrate => CO2 + 2-Oxoglutarate + NADPH | cytosol | 1.1.1.42 | MAHDIM_03780 | -
rxn01387_c0: Isocitrate:NADP+ oxidoreductase (decarboxylating) | NADP + Isocitrate <=> H+ + NADPH + Oxalosuccinate | cytosol | 1.1.1.42 | MAHDIM_03780 | -
rxn00199_c0: oxalosuccinate carboxy-lyase (2-oxoglutarate-forming) | H+ + Oxalosuccinate => CO2 + 2-Oxoglutarate | cytosol | 1.1.1.42 | MAHDIM_03780 | -
rxn15278_c0: Isocitrate:NADP+ oxidoreductase | NADP + D-threo-Isocitric acid <=> H+ + NADPH + Oxalosuccinate | cytosol | 1.1.1.42 | MAHDIM_03780 | -
rxn15279_c0: Isocitrate:NADP+ oxidoreductase | NADP + D-erythro-Isocitric acid <=> H+ + NADPH + Oxalosuccinate | cytosol | 1.1.1.42 | MAHDIM_03780 | -
rxn01388_c0: isocitrate hydro-lyase (cis-aconitate-forming) | Isocitrate <=> H2O + cis-Aconitate | cytosol | 4.2.1.3, 4.2.1.4 | MAHDIM_03775 | -
rxn00974_c0: citrate hydro-lyase (cis-aconitate-forming) | Citrate <=> H2O + cis-Aconitate | cytosol | 4.2.1.3, 4.2.1.4 | MAHDIM_03775 | -
rxn15280_c0: isocitrate hydro-lyase (cis-aconitate-forming) | D-threo-Isocitric acid <=> H2O + cis-Aconitate | cytosol | 4.2.1.3, 4.2.1.4 | MAHDIM_03775 | -
rxn15281_c0: isocitrate hydro-lyase (cis-aconitate-forming) | D-erythro-Isocitric acid <=> H2O + cis-Aconitate | cytosol | 4.2.1.3, 4.2.1.4 | MAHDIM_03775 | -
rxn15171_c0: citrate hydroxymutase | Citrate <=> D-threo-Isocitric acid | cytosol | 4.2.1.3, 4.2.1.4 | MAHDIM_03775 | -
rxn15022_c0: Isocitrate:NADP+ oxidoreductase (decarboxylating) | NADP + D-threo-Isocitric acid => CO2 + 2-Oxoglutarate + NADPH | cytosol | 1.1.1.42 | MAHDIM_03780 | -
rxn15172_c0: citrate hydroxymutase | Citrate <=> D-erythro-Isocitric acid | cytosol | 4.2.1.3, 4.2.1.4 | MAHDIM_03775 | -
rxn15023_c0: Isocitrate:NADP+ oxidoreductase (decarboxylating) | NADP + D-erythro-Isocitric acid => CO2 + 2-Oxoglutarate + NADPH | cytosol | 1.1.1.42 | MAHDIM_03780 | -

Genes: MAHDIM_03780, MAHDIM_03765, MAHDIM_03775